Enterobacter-Hormaechei (paromita98/RECONSTRUCTION-OF-GENOME-SCALE-METABOLIC-MODEL): ceramide and sphingolipid recycling and degradation (yeast)
Organism: Enterobacter hormaechei
56 reactions and 13 genes.

1. 2,5-dioxopentanoate:NADP+ 5-oxidoreductase (rxn00196_c0), EC 1.2.1.26
   H2O + NADP + 2,5-Dioxopentanoate <-> 2 H+ + 2-Oxoglutarate + NADPH  (cytosol)
   Genes: NZ_CP035385_1_1187028_1185559 or NZ_CP035385_1_2208877_2210373 or NZ_CP035385_1_2261572_2263008 or NZ_CP035385_1_2338195_2339535 or NZ_CP035385_1_2487326_2485905 or NZ_CP035385_1_3870163_3868730 or NZ_CP035385_1_4301117_4299681 or NZ_CP035385_1_4646031_4644496 or NZ_CP035385_1_571692_573056 or NZ_CP035385_1_590638_589175

2. Acetaldehyde:NAD+ oxidoreductase (rxn00506_c0), EC 1.2.1.5
   H2O + NAD + Acetaldehyde -> 2 H+ + NADH + Acetate  (cytosol)
   Genes: NZ_CP035385_1_1187031_1185580 or NZ_CP035385_1_2208877_2210373 or NZ_CP035385_1_2261572_2263008 or NZ_CP035385_1_2338195_2339535 or NZ_CP035385_1_2487353_2485905 or NZ_CP035385_1_3870163_3868730 or NZ_CP035385_1_4301117_4299681 or NZ_CP035385_1_4646031_4644496 or NZ_CP035385_1_571692_573056 or NZ_CP035385_1_590638_589175

3. 3-aminopropanal:NAD+ oxidoreductase (rxn00653_c0), EC 1.2.1.19, 1.5.1.35
   2 H+ + NADH + beta-Alanine <-> H2O + NAD + 3-Aminopropanal  (cytosol)
   Genes: NZ_CP035385_1_1187031_1185580 or NZ_CP035385_1_2208877_2210373 or NZ_CP035385_1_2261572_2263008 or NZ_CP035385_1_2487353_2485905 or NZ_CP035385_1_3870163_3868730 or NZ_CP035385_1_4301117_4299681 or NZ_CP035385_1_4646031_4644496 or NZ_CP035385_1_571692_573056 or NZ_CP035385_1_590638_589175

4. Butanoate:CoA ligase (AMP-forming) (rxn00873_c0), EC 6.2.1.3
   ATP + CoA + Butyrate -> PPi + H+ + AMP + Butyryl-CoA  (cytosol)

5. Palmitate:CoA ligase (AMP-forming) (rxn00947_c0), EC 6.2.1.3
   ATP + CoA + Palmitate -> PPi + H+ + AMP + Palmitoyl-CoA  (cytosol)

6. D-Glyceraldehyde:NAD+ oxidoreductase (rxn01286_c0), EC 1.2.1.3, 1.1.1.70
   H2O + NAD + D-Glyceraldehyde -> 2 H+ + NADH + Glycerate  (cytosol)
   Genes: NZ_CP035385_1_1187028_1185559 or NZ_CP035385_1_2208877_2210373 or NZ_CP035385_1_2261572_2263008 or NZ_CP035385_1_2487326_2485905 or NZ_CP035385_1_3870163_3868730 or NZ_CP035385_1_4301117_4299681 or NZ_CP035385_1_4646031_4644496 or NZ_CP035385_1_571692_573056 or NZ_CP035385_1_590638_589175

7. 4-Aminobutyraldehyde:NAD+ oxidoreductase (rxn01459_c0), EC 1.2.1.3, 1.1.1.70
   H2O + NADP + 4-Aminobutanal -> 2 H+ + NADPH + GABA  (cytosol)
   Genes: NZ_CP035385_1_1187028_1185559 or NZ_CP035385_1_2208877_2210373 or NZ_CP035385_1_2261572_2263008 or NZ_CP035385_1_2487326_2485905 or NZ_CP035385_1_3870163_3868730 or NZ_CP035385_1_4301117_4299681 or NZ_CP035385_1_4646031_4644496 or NZ_CP035385_1_571692_573056 or NZ_CP035385_1_590638_589175

8. 4-aminobutanal:NAD+ 1-oxidoreductase (rxn01851_c0), EC 1.2.1.19, 1.5.1.35
   H2O + NAD + 4-Aminobutanal -> 2 H+ + NADH + GABA  (cytosol)
   Genes: NZ_CP035385_1_1187028_1185559 or NZ_CP035385_1_2208877_2210373 or NZ_CP035385_1_2261572_2263008 or NZ_CP035385_1_2487326_2485905 or NZ_CP035385_1_3870163_3868730 or NZ_CP035385_1_4301117_4299681 or NZ_CP035385_1_4646031_4644496 or NZ_CP035385_1_571692_573056 or NZ_CP035385_1_590638_589175

9. Indole-3-acetaldehyde:NAD+ oxidoreductase (rxn01937_c0), EC 1.2.1.3, 1.1.1.70
   H2O + NAD + Indoleacetaldehyde <-> 2 H+ + NADH + Indoleacetate  (cytosol)
   Genes: NZ_CP035385_1_1187028_1185559 or NZ_CP035385_1_2208877_2210373 or NZ_CP035385_1_2261572_2263008 or NZ_CP035385_1_2487326_2485905 or NZ_CP035385_1_3870163_3868730 or NZ_CP035385_1_4301117_4299681 or NZ_CP035385_1_4646031_4644496 or NZ_CP035385_1_571692_573056 or NZ_CP035385_1_590638_589175

10. 2-Propyn-1-al:NAD+ oxidoreductase (rxn02106_c0), EC 1.2.1.3, 1.1.1.70
   H2O + NAD + 2-Propyn-1-al <-> 2 H+ + NADH + Propynoate  (cytosol)
   Genes: NZ_CP035385_1_1187028_1185559 or NZ_CP035385_1_2208877_2210373 or NZ_CP035385_1_2261572_2263008 or NZ_CP035385_1_2487326_2485905 or NZ_CP035385_1_3870163_3868730 or NZ_CP035385_1_4301117_4299681 or NZ_CP035385_1_4646031_4644496 or NZ_CP035385_1_571692_573056 or NZ_CP035385_1_590638_589175

11. D-Glucuronolactone:NAD+ oxidoreductase (rxn02122_c0), EC 1.2.1.3, 1.1.1.70
   2 H2O + NAD + Glucurone -> 3 H+ + NADH + D-Glucarate  (cytosol)
   Genes: NZ_CP035385_1_1187028_1185559 or NZ_CP035385_1_2208877_2210373 or NZ_CP035385_1_2261572_2263008 or NZ_CP035385_1_2487326_2485905 or NZ_CP035385_1_3870163_3868730 or NZ_CP035385_1_4301117_4299681 or NZ_CP035385_1_4646031_4644496 or NZ_CP035385_1_571692_573056 or NZ_CP035385_1_590638_589175

12. 4-Trimethylammoniobutanal:NAD+ 1-oxidoreductase (rxn02350_c0), EC 1.2.1.47
   H2O + NAD + 4-Trimethylammoniobutanal <-> 2 H+ + NADH + gamma-butyrobetaine  (cytosol)
   Genes: NZ_CP035385_1_1187028_1185559 or NZ_CP035385_1_2208877_2210373 or NZ_CP035385_1_2261572_2263008 or NZ_CP035385_1_2487326_2485905 or NZ_CP035385_1_3870163_3868730 or NZ_CP035385_1_4301117_4299681 or NZ_CP035385_1_4646031_4644496 or NZ_CP035385_1_571692_573056 or NZ_CP035385_1_590638_589175

13. 3,4-Dihydroxyphenylacetaldehyde:NAD+ oxidoreductase (rxn02364_c0), EC 1.2.1.29
   H2O + NAD + Protocatechuatealdehyde <-> 2 H+ + NADH + Homoprotocatechuate  (cytosol)
   Genes: NZ_CP035385_1_1187031_1185580 or NZ_CP035385_1_2208877_2210373 or NZ_CP035385_1_2261572_2263008 or NZ_CP035385_1_2338195_2339535 or NZ_CP035385_1_2487353_2485905 or NZ_CP035385_1_3870163_3868730 or NZ_CP035385_1_4301126_4299681 or NZ_CP035385_1_4646031_4644496 or NZ_CP035385_1_571692_573056 or NZ_CP035385_1_590638_589175

14. (S)-Methylmalonate semialdehyde:NAD+ oxidoreductase (rxn02729_c0), EC 1.2.1.3, 1.1.1.70
   H2O + NAD + 3-Oxo-2-methylpropanoate <-> 2 H+ + NADH + Methylmalonate  (cytosol)
   Genes: NZ_CP035385_1_1187028_1185559 or NZ_CP035385_1_2208877_2210373 or NZ_CP035385_1_2261572_2263008 or NZ_CP035385_1_2487326_2485905 or NZ_CP035385_1_3870163_3868730 or NZ_CP035385_1_4301117_4299681 or NZ_CP035385_1_4646031_4644496 or NZ_CP035385_1_571692_573056 or NZ_CP035385_1_590638_589175

15. Imidazole acetaldehyde:NAD+ oxidoreductase (rxn02853_c0), EC 1.2.1.3, 1.1.1.70
   H2O + NAD + Imidazole acetaldehyde <-> 2 H+ + NADH + 4-Imidazoleacetate  (cytosol)
   Genes: NZ_CP035385_1_1187028_1185559 or NZ_CP035385_1_2208877_2210373 or NZ_CP035385_1_2261572_2263008 or NZ_CP035385_1_2487326_2485905 or NZ_CP035385_1_3870163_3868730 or NZ_CP035385_1_4301117_4299681 or NZ_CP035385_1_4646031_4644496 or NZ_CP035385_1_571692_573056 or NZ_CP035385_1_590638_589175

16. 3alpha,7alpha-Dihydroxy-5beta-cholestan-26-al:NAD+ oxidoreductase (rxn03106_c0), EC 1.2.1.3, 1.1.1.70
   H2O + NAD + 3alpha,7alpha-Dihydroxy-5beta-cholestan-26-al <-> 2 H+ + NADH + 3alpha,7alpha-Dihydroxy-5beta-cholestanate  (cytosol)
   Genes: NZ_CP035385_1_1187028_1185559 or NZ_CP035385_1_2208877_2210373 or NZ_CP035385_1_2261572_2263008 or NZ_CP035385_1_2487326_2485905 or NZ_CP035385_1_3870163_3868730 or NZ_CP035385_1_4301117_4299681 or NZ_CP035385_1_4646031_4644496 or NZ_CP035385_1_571692_573056 or NZ_CP035385_1_590638_589175

17. 3,4-Dihydroxymandelaldehyde:NAD+ oxidoreductase (rxn03335_c0), EC 1.2.1.5
   H2O + NAD + 3,4-Dihydroxymandelaldehyde <-> 2 H+ + NADH + Dihydroxymandelic acid  (cytosol)
   Genes: NZ_CP035385_1_1187031_1185580 or NZ_CP035385_1_2208877_2210373 or NZ_CP035385_1_2261572_2263008 or NZ_CP035385_1_2338195_2339535 or NZ_CP035385_1_2487353_2485905 or NZ_CP035385_1_3870163_3868730 or NZ_CP035385_1_4301117_4299681 or NZ_CP035385_1_4646031_4644496 or NZ_CP035385_1_571692_573056 or NZ_CP035385_1_590638_589175

18. 3-Methoxy-4-hydroxyphenylglycolaldehyde:NAD+ oxidoreductase (rxn03343_c0), EC 1.2.1.5
   H2O + NAD + 3-Methoxy-4-hydroxyphenylglycolaldehyde <-> 2 H+ + NADH + Vanillylmandelic acid  (cytosol)
   Genes: NZ_CP035385_1_1187031_1185580 or NZ_CP035385_1_2208877_2210373 or NZ_CP035385_1_2261572_2263008 or NZ_CP035385_1_2338195_2339535 or NZ_CP035385_1_2487353_2485905 or NZ_CP035385_1_3870163_3868730 or NZ_CP035385_1_4301117_4299681 or NZ_CP035385_1_4646031_4644496 or NZ_CP035385_1_571692_573056 or NZ_CP035385_1_590638_589175

19. 5-Hydroxyindoleacetaldehyde:NAD+ oxidoreductase (rxn03354_c0), EC 1.2.1.3, 1.1.1.70
   H2O + NAD + 5-Hydroxyindoleacetaldehyde <-> 2 H+ + NADH + 5-Hydroxyindoleacetate  (cytosol)
   Genes: NZ_CP035385_1_1187028_1185559 or NZ_CP035385_1_2208877_2210373 or NZ_CP035385_1_2261572_2263008 or NZ_CP035385_1_2487326_2485905 or NZ_CP035385_1_3870163_3868730 or NZ_CP035385_1_4301117_4299681 or NZ_CP035385_1_4646031_4644496 or NZ_CP035385_1_571692_573056 or NZ_CP035385_1_590638_589175

20. N4-Acetylaminobutanal:NAD+ oxidoreductase (rxn03423_c0), EC 1.2.1.3, 1.1.1.70
   H2O + NAD + N4-Acetylaminobutanal <-> 2 H+ + NADH + 4-Acetamidobutanoate  (cytosol)
   Genes: NZ_CP035385_1_1187028_1185559 or NZ_CP035385_1_2208877_2210373 or NZ_CP035385_1_2261572_2263008 or NZ_CP035385_1_2487326_2485905 or NZ_CP035385_1_3870163_3868730 or NZ_CP035385_1_4301117_4299681 or NZ_CP035385_1_4646031_4644496 or NZ_CP035385_1_571692_573056 or NZ_CP035385_1_590638_589175

21. Chloroacetaldehyde:NAD+ oxidoreductase (rxn03598_c0), EC 1.2.1.3, 1.1.1.70
   H2O + NAD + 2-Chloroethanal <-> 2 H+ + NADH + Chloroacetic acid  (cytosol)
   Genes: NZ_CP035385_1_1187028_1185559 or NZ_CP035385_1_2208877_2210373 or NZ_CP035385_1_2261572_2263008 or NZ_CP035385_1_2487326_2485905 or NZ_CP035385_1_3870163_3868730 or NZ_CP035385_1_4301117_4299681 or NZ_CP035385_1_4646031_4644496 or NZ_CP035385_1_571692_573056 or NZ_CP035385_1_590638_589175

22. Aldehyde:NAD+ oxidoreductase (rxn04234_c0), EC 1.2.1.3, 1.1.1.70
   H2O + NAD + Perillaldehyde <-> 2 H+ + NADH + Perillic acid  (cytosol)
   Genes: NZ_CP035385_1_1187028_1185559 or NZ_CP035385_1_2208877_2210373 or NZ_CP035385_1_2261572_2263008 or NZ_CP035385_1_2487326_2485905 or NZ_CP035385_1_3870163_3868730 or NZ_CP035385_1_4301117_4299681 or NZ_CP035385_1_4646031_4644496 or NZ_CP035385_1_571692_573056 or NZ_CP035385_1_590638_589175

23. FACOAL140(ISO) (rxn05247_c0), EC 6.2.1.3
   ATP + CoA + fa1 -> PPi + AMP + fa1coa  (cytosol)

24. FACOAL150(anteiso) (rxn05248_c0), EC 6.2.1.3
   ATP + CoA + fa4 -> PPi + AMP + fa4coa  (cytosol)

25. FACOAL150(ISO) (rxn05249_c0), EC 6.2.1.3
   ATP + CoA + fa3 -> PPi + AMP + fa3coa  (cytosol)

26. FACOAL160(ISO) (rxn05250_c0), EC 6.2.1.3
   ATP + CoA + fa6 -> PPi + AMP + fa6coa  (cytosol)

27. FACOAL170(anteiso) (rxn05251_c0), EC 6.2.1.3
   ATP + CoA + fa12 -> PPi + AMP + fa12coa  (cytosol)

28. FACOAL170(ISO) (rxn05252_c0), EC 6.2.1.3
   ATP + CoA + fa11 -> PPi + AMP + fa11coa  (cytosol)

29. acyl-coenzyme A ligase (rxn05736_c0), EC 6.2.1.3
   ATP + CoA + Myristic acid -> PPi + H+ + AMP + Myristoyl-CoA  (cytosol)

30. fatty-acid-CoA ligase (decanoate transport via vectoral Co-A coupling) (rxn08448_c0), EC 6.2.1.3
   ATP [cytosol] + CoA [cytosol] + H+ [extracellular space] + Decanoate [extracellular space] -> PPi [cytosol] + 2 H+ [cytosol] + AMP [cytosol] + Decanoyl-CoA [cytosol]

31. fatty-acid-CoA ligase (dodecanoate transport via vectoral Co-A coupling) (rxn08449_c0), EC 6.2.1.3
   ATP [cytosol] + CoA [cytosol] + H+ [extracellular space] + ddca [extracellular space] -> PPi [cytosol] + 2 H+ [cytosol] + AMP [cytosol] + Lauroyl-CoA [cytosol]

32. fatty-acid-CoA ligase (tetradecanoate transport via vectoral Co-A coupling) (rxn08450_c0), EC 6.2.1.3
   ATP [cytosol] + CoA [cytosol] + H+ [extracellular space] + Myristic acid [extracellular space] -> PPi [cytosol] + 2 H+ [cytosol] + AMP [cytosol] + Myristoyl-CoA [cytosol]

33. fatty-acid-CoA ligase (tetradecenoate transport via vectoral Co-A coupling) (rxn08451_c0), EC 6.2.1.3
   ATP [cytosol] + CoA [cytosol] + H+ [extracellular space] + tetradecenoate [extracellular space] -> PPi [cytosol] + H+ [cytosol] + AMP [cytosol] + Tetradecenoyl-CoA [cytosol]

34. fatty-acid-CoA ligase (hexadecanoate transport via vectoral Co-A coupling) (rxn08452_c0), EC 6.2.1.3
   ATP [cytosol] + CoA [cytosol] + H+ [extracellular space] + Palmitate [extracellular space] -> PPi [cytosol] + 2 H+ [cytosol] + AMP [cytosol] + Palmitoyl-CoA [cytosol]

35. fatty-acid-CoA ligase (hexadecenoate transport via vectoral Co-A coupling) (rxn08453_c0), EC 6.2.1.3
   ATP [cytosol] + CoA [cytosol] + H+ [extracellular space] + hexadecenoate [extracellular space] -> PPi [cytosol] + H+ [cytosol] + AMP [cytosol] + Hexadecenoyl-CoA [cytosol]

36. fatty-acid-CoA ligase (octadecanoate transport via vectoral Co-A coupling) (rxn08454_c0), EC 6.2.1.3
   ATP [cytosol] + CoA [cytosol] + H+ [extracellular space] + ocdca [extracellular space] -> PPi [cytosol] + 2 H+ [cytosol] + AMP [cytosol] + strcoa [cytosol]

37. fatty-acid-CoA ligase (octadecenoate transport via vectoral Co-A coupling) (rxn08455_c0), EC 6.2.1.3
   ATP [cytosol] + CoA [cytosol] + H+ [extracellular space] + octadecenoate [extracellular space] -> PPi [cytosol] + H+ [cytosol] + AMP [cytosol] + Octadecenoyl-CoA [cytosol]

38. fatty-acid-CoA ligase (hexanoate transport via vectoral Co-A coupling) (rxn08456_c0), EC 6.2.1.3
   ATP [cytosol] + CoA [cytosol] + H+ [extracellular space] + Hexanoate [extracellular space] -> PPi [cytosol] + 2 H+ [cytosol] + AMP [cytosol] + Hexanoyl-CoA [cytosol]

39. fatty-acid-CoA ligase (octanoate transport via vectoral Co-A coupling) (rxn08457_c0), EC 6.2.1.3
   ATP [cytosol] + CoA [cytosol] + H+ [extracellular space] + octanoate [extracellular space] -> PPi [cytosol] + 2 H+ [cytosol] + AMP [cytosol] + Octanoyl-CoA [cytosol]

40. fatty-acid--CoA ligase (octadecynoate) (rxn09447_c0), EC 6.2.1.3
   ATP + CoA + octadecynoate -> PPi + AMP + Octadecynoyl-CoA  (cytosol)

41. acyl-coenzyme A ligase (rxn09449_c0), EC 6.2.1.3
   ATP + CoA + ocdca -> PPi + H+ + AMP + strcoa  (cytosol)

42. acyl-coenzyme A ligase (rxn09452_c0), EC 6.2.1.3
   ATP + CoA + ddca -> PPi + H+ + AMP + Lauroyl-CoA  (cytosol)

43. fatty-acid--CoA ligase (decanoate), peroxisomal (rxn09453_c0), EC 6.2.1.3
   ATP + CoA + Decanoate -> PPi + H+ + AMP + Decanoyl-CoA  (cytosol)

44. 1-octanal dehydrogenase (NAD+) (rxn09975_c0), EC 1.2.1.3, 1.1.1.70
   H2O + NAD + octanal <-> 2 H+ + NADH + octanoate  (cytosol)
   Genes: NZ_CP035385_1_1187028_1185559 or NZ_CP035385_1_2208877_2210373 or NZ_CP035385_1_2261572_2263008 or NZ_CP035385_1_2487326_2485905 or NZ_CP035385_1_3870163_3868730 or NZ_CP035385_1_4301117_4299681 or NZ_CP035385_1_4646031_4644496 or NZ_CP035385_1_571692_573056 or NZ_CP035385_1_590638_589175

45. octanoyl-CoA ligase (rxn09444_c0), EC 6.2.1.3
   ATP + CoA + octanoate -> PPi + H+ + AMP + Octanoyl-CoA  (cytosol)

46. fatty aldehyde dehydrogenase (rxn19124_c0), EC 1.2.1.3, 1.1.1.70
   H2O + NAD + 1-Octanal <-> 2 H+ + NADH + octanoate  (cytosol)
   Genes: NZ_CP035385_1_1187028_1185559 or NZ_CP035385_1_2208877_2210373 or NZ_CP035385_1_2261572_2263008 or NZ_CP035385_1_2487326_2485905 or NZ_CP035385_1_3870163_3868730 or NZ_CP035385_1_4301117_4299681 or NZ_CP035385_1_4646031_4644496 or NZ_CP035385_1_571692_573056 or NZ_CP035385_1_590638_589175

47. fatty-acid--CoA ligase (Iso-C16:1) (rxn10019_c0), EC 6.2.1.3
   ATP + CoA + Fatty acid (Iso-C16:1) <-> PPi + H+ + AMP + Iso-C16:1 CoA  (cytosol)

48. fatty-acid--CoA ligase (anteiso-C17:1) (rxn10020_c0), EC 6.2.1.3
   ATP + CoA + Fatty acid (Anteiso-C17:1) <-> PPi + H+ + AMP + Anteiso-C17:1 CoA  (cytosol)

49. fatty-acid--CoA ligase (Iso-C17:1) (rxn10021_c0), EC 6.2.1.3
   ATP + CoA + Fatty acid (Iso-C17:1) <-> PPi + H+ + AMP + Iso-C17:1 CoA  (cytosol)

50. fatty-acid--CoA ligase (Iso-C14:0) (rxn10404_c0), EC 6.2.1.3
   ATP + CoA + fa1 -> PPi + AMP + Iso-C14:0 CoA  (cytosol)

51. fatty-acid--CoA ligase (anteiso-C15:0) (rxn10405_c0), EC 6.2.1.3
   ATP + CoA + fa4 -> PPi + AMP + Anteiso-C15:0 CoA  (cytosol)

52. fatty-acid--CoA ligase (Iso-C15:0) (rxn10406_c0), EC 6.2.1.3
   ATP + CoA + fa3 -> PPi + AMP + Iso-C15:0 CoA  (cytosol)

53. fatty-acid--CoA ligase (Iso-C16:0) (rxn10407_c0), EC 6.2.1.3
   ATP + CoA + fa6 -> PPi + AMP + Iso-C16:0 CoA  (cytosol)

54. fatty-acid--CoA ligase (Iso-C17:0) (rxn10409_c0), EC 6.2.1.3
   ATP + CoA + fa11 -> PPi + AMP + Iso-C17:0 CoA  (cytosol)

55. acyl coa transferase (c18:1(c9)) (rxn12282_c0), EC 6.2.1.3
   ATP + CoA + Oleate -> PPi + H+ + AMP + cis-octadec-9-enoyl-coa  (cytosol)

56. 3-Butyn-1-al:NAD+ oxidoreductase (rxn33160_c0), EC 1.2.1.3, 1.1.1.70
   H2O + NAD + 3-Butyn-1-al <-> 2 H+ + NADH + 3-Butynoate  (cytosol)
   Genes: NZ_CP035385_1_1187028_1185559 or NZ_CP035385_1_2208877_2210373 or NZ_CP035385_1_2261572_2263008 or NZ_CP035385_1_2487326_2485905 or NZ_CP035385_1_3870163_3868730 or NZ_CP035385_1_4301117_4299681 or NZ_CP035385_1_4646031_4644496 or NZ_CP035385_1_571692_573056 or NZ_CP035385_1_590638_589175